L-glutamine biosynthesis I in Enterococcus faecalis
Subsystem of KB1 (AGStecher/OMM12-Resource), a genome-scale metabolic model of Enterococcus faecalis. It holds 3 reactions and 1 gene.

reaction | equation | compartment | EC | gene rule | PMID
rxn00187_c0: L-Glutamate:ammonia ligase (ADP-forming) | ATP + L-Glutamate + NH3 -> Phosphate + H+ + ADP + L-Glutamine | cytosol | 6.3.1.2 | QQR12547_1 | -
rxn31278_c0: glutamine synthetase, putative | ATP + NH3 + Undecaprenyl-diphospho-N-acetylmuramoyl-(N-acetylglucosamine)-L-alanyl-D-glutamyl-L-lysyl-D-alanyl-D-alanine -> Phosphate + H+ + ADP + Undecaprenyl-diphospho-N-acetylmuramoyl-(N-acetylglucosamine)-L-alanyl-D-glutaminyl-L-lysyl-D-alanyl-D-alanine | cytosol | 6.3.1.2 | QQR12547_1 | -
rxn31279_c0: glutamine synthetase, putative | ATP + NH3 + Undecaprenyl-diphospho-N-acetylmuramoyl--N-acetylglucosamine-L-ala-D-glu-meso-2-6-diaminopimeloyl-D-ala-D-ala -> Phosphate + H+ + ADP + Undecaprenyl-diphospho-N-acetylmuramoyl-(N-acetylglucosamine)-L-alanyl-D-glutaminyl-meso-2,6-diaminopimeloyl-D-alanyl-D-alanine | cytosol | 6.3.1.2 | QQR12547_1 | -